Cardiolipin Biosynthesis CL(a-13:0/i-14:0/18:2(9Z,11Z)/a-17:0) (SMP0045902, PW046808)

Organism: Homo sapiens
Category: Disease

Reactions and transport:
1. NADH + Dihydroxyacetone phosphate + Hydrogen Ion => NAD + Glycerol 3-phosphate; catalyst: Glycerol-3-phosphate dehydrogenase [NAD(+)], cytoplasmic (GPD1)
2. Anteisotridecanoyl-CoA + Glycerol 3-phosphate => Coenzyme A + LPA(a-13:0/0:0); catalyst: Glycerol-3-phosphate acyltransferase 1, mitochondrial (GPAM)
3. LPA(a-13:0/0:0) + Isotetradecanoyl-CoA => Coenzyme A + PA(a-13:0/i-14:0); catalyst: 1-acyl-sn-glycerol-3-phosphate acyltransferase epsilon (AGPAT5)
4. Cytidine triphosphate + PA(a-13:0/i-14:0) => CDP-DG(a-13:0/i-14:0) + Pyrophosphate; catalyst: Phosphatidate cytidylyltransferase 2 (CDS2); EC 2.7.7.41
5. CDP-DG(a-13:0/i-14:0) + Glycerol 3-phosphate => Cytidine monophosphate + PGP(a-13:0/i-14:0); catalyst: CDP-diacylglycerol--glycerol-3-phosphate 3-phosphatidyltransferase, mitochondrial (PGS1); EC 2.7.8.5
6. Water + PGP(a-13:0/i-14:0) => PG(a-13:0/i-14:0) + Phosphate; catalyst: Phosphatidylglycerophosphatase and protein-tyrosine phosphatase 1 (PTPMT1)
7. PG(a-13:0/i-14:0) + CDP-DG(18:2(9Z,11Z)/a-17:0) => Cytidine monophosphate + CL(a-13:0/i-14:0/18:2(9Z,11Z)/a-17:0); catalyst: Cardiolipin synthase (CRLS1)

Linked pathways:
Glycolysis via Dihydroxyacetone phosphate

Proteins:
Phosphatidate cytidylyltransferase 2 (CDS2, O95674); Cardiolipin synthase (CRLS1, Q9UJA2); CDP-diacylglycerol--glycerol-3-phosphate 3-phosphatidyltransferase, mitochondrial (PGS1, Q32NB8); Glycerol-3-phosphate acyltransferase 1, mitochondrial (GPAM, Q9HCL2); Glycerol-3-phosphate dehydrogenase [NAD(+)], cytoplasmic (GPD1, P21695); Phosphatidylglycerophosphatase and protein-tyrosine phosphatase 1 (PTPMT1, Q8WUK0); 1-acyl-sn-glycerol-3-phosphate acyltransferase epsilon (AGPAT5, Q9NUQ2)

Metabolites:
Anteisotridecanoyl-CoA; CDP-DG(18:2(9Z,11Z)/a-17:0); CDP-DG(a-13:0/i-14:0); CL(a-13:0/i-14:0/18:2(9Z,11Z)/a-17:0); Coenzyme A; Cytidine monophosphate; Cytidine triphosphate; Dihydroxyacetone phosphate; Glycerol 3-phosphate; Hydrogen Ion; Isotetradecanoyl-CoA; LPA(a-13:0/0:0); NAD; NADH; PA(a-13:0/i-14:0); PG(a-13:0/i-14:0); PGP(a-13:0/i-14:0); Phosphate; Pyrophosphate; Water

Summary:
Cardiolipin (CL) is an important component of the inner mitochondrial membrane where it constitutes about 20% of the total lipid composition. It is essential for the optimal function of numerous enzymes that are involved in mitochondrial energy metabolism. (Wikipedia) Cardiolipin biosynthesis occurs mainly in the mitochondria, but there also exists an alternative synthesis route for CDP-diacylglycerol that takes place in the endoplasmic reticulum. This second route may supplement this pathway. All membrane-localized enzymes are coloured dark green in the image. First, dihydroxyacetone phosphate (or glycerone phosphate) from glycolysis is used by the cytosolic enzyme glycerol-3-phosphate dehydrogenase [NAD(+)] to synthesize sn-glycerol 3-phosphate. Second, the mitochondrial outer membrane enzyme glycerol-3-phosphate acyltransferase esterifies an acyl-group to the sn-1 position of sn-glycerol 3-phosphate to form 1-acyl-sn-glycerol 3-phosphate (lysophosphatidic acid or LPA). Third, the enzyme 1-acyl-sn-glycerol-3-phosphate acyltransferase converts LPA into phosphatidic acid (PA or 1,2-diacyl-sn-glycerol 3-phosphate) by esterifying an acyl-group to the sn-2 position of the glycerol backbone. PA is then transferred to the inner mitochondrial membrane to continue cardiolipin synthesis. Fourth, magnesium-dependent phosphatidate cytidylyltransferase catalyzes the conversion of PA into CDP-diacylglycerol. Fifth, CDP-diacylglycerol--glycerol-3-phosphate 3-phosphatidyltransferase synthesizes phosphatidylglycerophosphate (PGP). Sixth, phosphatidylglycerophosphatase and protein-tyrosine phosphatase dephosphorylates PGP to form phosphatidylglycerol (PG). Last, cardiolipin synthase catalyzes the synthesis of cardiolipin by transferring a phosphatidyl group from a second CDP-diacylglycerol to PG. It requires a divalent metal cation cofactor. Newly synthesized cardiolipins undergo remodeling, a process carried out by the enzyme tafazzin. A mutated tafazzin gene disrupts this post-synthetic remodeling and causes Barth syndrome (BTHS), an X-linked human disease (PMID: 16973164). BTHS patients seem to lack acyl specificity and consequently, many potential cardiolipin species can exist (PMID: 16226238).

References:
PMID 16678169, PMID 21173190, PMID 22409430, PMID 18238778, PMID 16460752, PMID 24549054, PMID 7772607, PMID 14702039, PMID 17974005